AGORA2 Streptococcus agalactiae CCUG 49072: Fatty acid synthesis
Organism: Streptococcus agalactiae CCUG 49072
120 reactions and 9 genes.

reaction | equation | compartment | EC | gene rule | PMID
3OAS10M11: 10-methyl-undecanoyl-ACPmalonyl-[acyl-carrier-protein] C-acyltransferase (decarboxylating) | 10-methyl-undecanoyl-ACP + H+ + Malonyl-[acyl-carrier protein] => 12-methyl-3-oxo-tridecanoyl-ACP + acyl carrier protein + CO2 | cytosol | 2.3.1.41 | SAG0077_RS116045 and (SAG0077_RS113375 or SAG0077_RS116020) | -
3OAR12M13: 12-methyl-3-oxo-tridecanoyl-ACPNADP+ oxidoreductase | 12-methyl-3-oxo-tridecanoyl-ACP + H+ + NADPH <=> 12-methyl-3-hydroxy-tridecanoyl-ACP + NADP+ | cytosol | 1.1.1.100 | SAG0077_RS116025 or SAG0077_RS113410 | -
3OAS12M13: 12-methyl-tridecanoyl-ACPmalonyl-[acyl-carrier-protein] C-acyltransferase (decarboxylating) | 12-methyl-tridecanoyl-ACP + H+ + Malonyl-[acyl-carrier protein] => 14-methyl-3-oxo-pentadecanoyl-ACP + acyl carrier protein + CO2 | cytosol | 2.3.1.41 | SAG0077_RS116045 and (SAG0077_RS113375 or SAG0077_RS116020) | -
3OAR14M15: 14-methyl-3-oxo-pentadecanoyl-ACPNADP+ oxidoreductase | 14-methyl-3-oxo-pentadecanoyl-ACP + H+ + NADPH <=> 14-methyl-3-hydroxy-pentadecanoyl-ACP + NADP+ | cytosol | 1.1.1.100 | SAG0077_RS116025 or SAG0077_RS113410 | -
3OAS2M3: 2-methylpropionyl-ACPmalonyl-[acyl-carrier-protein] C-acyltransferase (decarboxylating) | 2-methylpropionyl-ACP,isobutyryl-ACP + H+ + Malonyl-[acyl-carrier protein] => 4-methyl-3-oxo-pentanoyl-ACP + acyl carrier protein + CO2 | cytosol | 2.3.1.41 | (SAG0077_RS113375 or SAG0077_RS116020) and SAG0077_RS116045 | -
3OAR4M5: 4-methyl-3-oxo-pentanoyl-ACPNADP+ oxidoreductase | 4-methyl-3-oxo-pentanoyl-ACP + H+ + NADPH <=> 4-methyl-3-hydroxy-pentanoyl-ACP + NADP+ | cytosol | 1.1.1.100 | SAG0077_RS113410 or SAG0077_RS116025 | -
3OAS3M4: 3-methylbutanoyl-ACPmalonyl-[acyl-carrier-protein] C-acyltransferase (decarboxylating) | 3-methylbutanoyl-ACP,isovaleryl-ACP + H+ + Malonyl-[acyl-carrier protein] => 5-methyl-3-oxo-hexanoyl-ACP + acyl carrier protein + CO2 | cytosol | 2.3.1.41 | SAG0077_RS116045 and (SAG0077_RS113375 or SAG0077_RS116020) | -
3OAR5M6: 5-methyl-3-oxo-hexanoyl-ACPNADP+ oxidoreductase | 5-methyl-3-oxo-hexanoyl-ACP + H+ + NADPH <=> 5-methyl-3-hydroxy-hexanoyl-ACP + NADP+ | cytosol | 1.1.1.100 | SAG0077_RS116025 or SAG0077_RS113410 | -
3HAD5M6: 5-methyl-3-hydroxy-hexanoyl-ACP hydro-lyase | 5-methyl-3-hydroxy-hexanoyl-ACP => 5-methyl-trans-hex-2-enoyl-ACP + H2O | cytosol | 4.2.1.59 | - | -
EAR5M6: 5mthex2eACP[c][e]:nad[c]P+ oxidoreductase (A-specific) | 5-methyl-trans-hex-2-enoyl-ACP + H+ + NADPH => 5-methyl-hexanoyl-ACP + NADP+ | cytosol | 1.3.1.10 | - | -
3OAS5M6: 5-methyl-hexanoyl-ACPmalonyl-[acyl-carrier-protein] C-acyltransferase (decarboxylating) | 5-methyl-hexanoyl-ACP + H+ + Malonyl-[acyl-carrier protein] => 7-methyl-3-oxo-octanoyl-ACP + acyl carrier protein + CO2 | cytosol | 2.3.1.41 | SAG0077_RS116045 and (SAG0077_RS116020 or SAG0077_RS113375) | -
3OAR7M8: 7-methyl-3-oxo-octanoyl-ACPNADP+ oxidoreductase | 7-methyl-3-oxo-octanoyl-ACP + H+ + NADPH <=> 7-methyl-3-hydroxy-octanoyl-ACP + NADP+ | cytosol | 1.1.1.100 | SAG0077_RS113410 or SAG0077_RS116025 | -
3HAD7M8: 7-methyl-3-hydroxy-octanoyl-ACP hydro-lyase | 7-methyl-3-hydroxy-octanoyl-ACP => 7-methyl-trans-oct-2-enoyl-ACP + H2O | cytosol | 4.2.1.59 | - | -
EAR7M8: 7mtoct2eACP[c][e]:nad[c]P+ oxidoreductase (A-specific) | 7-methyl-trans-oct-2-enoyl-ACP + H+ + NADPH => 7-methyl-octanoyl-ACP + NADP+ | cytosol | 1.3.1.10 | - | -
3OAS7M8: 7-methyl-octanoyl-ACPmalonyl-[acyl-carrier-protein] C-acyltransferase (decarboxylating) | 7-methyl-octanoyl-ACP + H+ + Malonyl-[acyl-carrier protein] => 9-methyl-3-oxo-decanoyl-ACP + acyl carrier protein + CO2 | cytosol | 2.3.1.41 | (SAG0077_RS113375 or SAG0077_RS116020) and SAG0077_RS116045 | -
3OAR9M10: 9-methyl-3-oxo-decanoyl-ACPNADP+ oxidoreductase | 9-methyl-3-oxo-decanoyl-ACP + H+ + NADPH <=> 9-methyl-3-hydroxy-decanoyl-ACP + NADP+ | cytosol | 1.1.1.100 | SAG0077_RS113410 or SAG0077_RS116025 | -
3HAD9M10: 9-methyl-3-hydroxy-decanoyl-ACP hydro-lyase | 9-methyl-3-hydroxy-decanoyl-ACP => 9-methyl-trans-dec-2-enoyl-ACP + H2O | cytosol | 4.2.1.59 | - | -
EAR9M10x: 9-methyl-trans-dec-2-enoyl-ACPNAD+ oxidoreductase (A-specific) | 9-methyl-trans-dec-2-enoyl-ACP + H+ + NADH => 9-methyl-decanoyl-ACP + NAD+ | cytosol | 1.3.1.9 | - | -
3OAS9M10: 9-methyl-decanoyl-ACPmalonyl-[acyl-carrier-protein] C-acyltransferase (decarboxylating) | 9-methyl-decanoyl-ACP + H+ + Malonyl-[acyl-carrier protein] => 11-methyl-3-oxo-dodecanoyl-ACP + acyl carrier protein + CO2 | cytosol | 2.3.1.41 | (SAG0077_RS113375 or SAG0077_RS116020) and SAG0077_RS116045 | -
3OAR11M12: 11-methyl-3-oxo-dodecanoyl-ACPNADP+ oxidoreductase | 11-methyl-3-oxo-dodecanoyl-ACP + H+ + NADPH <=> 11-methyl-3-hydroxy-dodecanoyl-ACP + NADP+ | cytosol | 1.1.1.100 | SAG0077_RS113410 or SAG0077_RS116025 | -
3HAD11M12: 11-methyl-3-hydroxy-dodecanoyl-ACP hydro-lyase | 11-methyl-3-hydroxy-dodecanoyl-ACP => 11-methyl-trans-dodec-2-enoyl-ACP + H2O | cytosol | 4.2.1.59 | - | -
EAR11M12x: 11-methyl-trans-dodec-2-enoyl-ACPNAD+ oxidoreductase (A-specific) | 11-methyl-trans-dodec-2-enoyl-ACP + H+ + NADH => 11-methyl-dodecanoyl-ACP + NAD+ | cytosol | 1.3.1.9 | - | -
3OAS11M12: 11-methyl-dodecanoyl-ACPmalonyl-[acyl-carrier-protein] C-acyltransferase (decarboxylating) | 11-methyl-dodecanoyl-ACP + H+ + Malonyl-[acyl-carrier protein] => 13-methyl-3-oxo-tetra-decanoyl-ACP + acyl carrier protein + CO2 | cytosol | 2.3.1.41 | SAG0077_RS116045 and (SAG0077_RS116020 or SAG0077_RS113375) | -
3OAR13M14: 13-methyl-3-oxo-tetra-decanoyl-ACPNADP+ oxidoreductase | 13-methyl-3-oxo-tetra-decanoyl-ACP + H+ + NADPH <=> 13-methyl-3-hydroxy-tetra-decanoyl-ACP + NADP+ | cytosol | 1.1.1.100 | SAG0077_RS113410 or SAG0077_RS116025 | -
3HAD13M14: 13-methyl-3-hydroxy-tetra-decanoyl-ACP hydro-lyase | 13-methyl-3-hydroxy-tetra-decanoyl-ACP => 13-methyl-trans-tetra-dec-2-enoyl-ACP + H2O | cytosol | 4.2.1.59 | - | -
EAR13M14x: 13-methyl-trans-tetra-dec-2-enoyl-ACPNAD+ oxidoreductase (A-specific) | 13-methyl-trans-tetra-dec-2-enoyl-ACP + H+ + NADH => 13-methyl-tetra-decanoyl-ACP + NAD+ | cytosol | 1.3.1.9 | - | -
3OAS13M14: 13-methyl-tetra-decanoyl-ACPmalonyl-[acyl-carrier-protein] C-acyltransferase (decarboxylating) | 13-methyl-tetra-decanoyl-ACP + H+ + Malonyl-[acyl-carrier protein] => 15-methyl-3-oxo-hexa-decanoyl-ACP + acyl carrier protein + CO2 | cytosol | 2.3.1.41 | (SAG0077_RS116020 or SAG0077_RS113375) and SAG0077_RS116045 | -
3OAR15M16: 15-methyl-3-oxo-hexa-decanoyl-ACPNADP+ oxidoreductase | 15-methyl-3-oxo-hexa-decanoyl-ACP + H+ + NADPH <=> 15-methyl-3-hydroxy-hexa-decanoyl-ACP + NADP+ | cytosol | 1.1.1.100 | SAG0077_RS113410 or SAG0077_RS116025 | -
3HAD15M16: 15-methyl-3-hydroxy-hexa-decanoyl-ACP hydro-lyase | 15-methyl-3-hydroxy-hexa-decanoyl-ACP => 15-methyl-trans-hexa-dec-2-enoyl-ACP + H2O | cytosol | 4.2.1.59 | - | -
EAR15M16x: 15-methyl-trans-hexa-dec-2-enoyl-ACPNAD+ oxidoreductase (A-specific) | 15-methyl-trans-hexa-dec-2-enoyl-ACP + H+ + NADH => 15-methyl-hexa-decanoyl-ACP + NAD+ | cytosol | 1.3.1.9 | - | -
3OAS4M3O6: 4-methyl-3-oxo-hexanoyl-ACPmalonyl-[acyl-carrier-protein] C-acyltransferase (decarboxylating) | 2-methylbutanoyl-ACP,2-methylbutyryl-ACP + H+ + Malonyl-[acyl-carrier protein] => 4-methyl-3-oxo-hexanoyl-ACP + acyl carrier protein + CO2 | cytosol | 2.3.1.41 | (SAG0077_RS116020 or SAG0077_RS113375) and SAG0077_RS116045 | -
3OAR4M6: 4-methyl-3-oxo-hexanoyl-ACPNADP+ oxidoreductase | 4-methyl-3-oxo-hexanoyl-ACP + H+ + NADPH <=> 4-methyl-3-hydroxy-hexanoyl-ACP + NADP+ | cytosol | 1.1.1.100 | SAG0077_RS116025 or SAG0077_RS113410 | -
3HAD4M6: 4-methyl-3-hydroxy-hexanoyl-ACP hydro-lyase | 4-methyl-3-hydroxy-hexanoyl-ACP => 4-methyl-trans-hex-2-enoyl-ACP + H2O | cytosol | 4.2.1.59 | - | -
EAR4M6: 4mthex2eACP[c][e]:nad[c]P+ oxidoreductase (A-specific) | 4-methyl-trans-hex-2-enoyl-ACP + H+ + NADPH => 4-methyl-hexanoyl-ACP + NADP+ | cytosol | 1.3.1.10 | - | -
3OAS4M6: 4-methyl-hexanoyl-ACPmalonyl-[acyl-carrier-protein] C-acyltransferase (decarboxylating) | 4-methyl-hexanoyl-ACP + H+ + Malonyl-[acyl-carrier protein] => 6-methyl-3-oxo-octanoyl-ACP + acyl carrier protein + CO2 | cytosol | 2.3.1.41 | SAG0077_RS116045 and (SAG0077_RS113375 or SAG0077_RS116020) | -
3OAR6M8: 6-methyl-3-oxo-octanoyl-ACPNADP+ oxidoreductase | 6-methyl-3-oxo-octanoyl-ACP + H+ + NADPH <=> 6-methyl-3-hydroxy-octanoyl-ACP + NADP+ | cytosol | 1.1.1.100 | SAG0077_RS116025 or SAG0077_RS113410 | -
3HAD6M8: 6-methyl-3-hydroxy-octanoyl-ACP hydro-lyase | 6-methyl-3-hydroxy-octanoyl-ACP => 6-methyl-trans-oct-2-enoyl-ACP + H2O | cytosol | 4.2.1.59 | - | -
EAR6M8x: 6-methyl-trans-oct-2-enoyl-ACPNAD+ oxidoreductase (A-specific) | 6-methyl-trans-oct-2-enoyl-ACP + H+ + NADH => 6-methyl-octanoyl-ACP + NAD+ | cytosol | 1.3.1.9 | - | -
3OAS6M8: 6-methyl-octanoyl-ACPmalonyl-[acyl-carrier-protein] C-acyltransferase (decarboxylating) | 6-methyl-octanoyl-ACP + H+ + Malonyl-[acyl-carrier protein] => 8-methyl-3-oxo-decanoyl-ACP + acyl carrier protein + CO2 | cytosol | 2.3.1.41 | (SAG0077_RS116020 or SAG0077_RS113375) and SAG0077_RS116045 | -
3OAR8M10: 8-methyl-3-oxo-decanoyl-ACPNADP+ oxidoreductase | 8-methyl-3-oxo-decanoyl-ACP + H+ + NADPH <=> 8-methyl-3-hydroxy-decanoyl-ACP + NADP+ | cytosol | 1.1.1.100 | SAG0077_RS116025 or SAG0077_RS113410 | -
3HAD8M10: 8-methyl-3-hydroxy-decanoyl-ACP hydro-lyase | 8-methyl-3-hydroxy-decanoyl-ACP => 8-methyl-trans-dec-2-enoyl-ACP + H2O | cytosol | 4.2.1.59 | - | -
EAR8M10x: 8-methyl-trans-dec-2-enoyl-ACPNAD+ oxidoreductase (A-specific) | 8-methyl-trans-dec-2-enoyl-ACP + H+ + NADH => 8-methyl-decanoyl-ACP + NAD+ | cytosol | 1.3.1.9 | - | -
3OAS8M10: 8-methyl-decanoyl-ACPmalonyl-[acyl-carrier-protein] C-acyltransferase (decarboxylating) | 8-methyl-decanoyl-ACP + H+ + Malonyl-[acyl-carrier protein] => 10-methyl-3-oxo-dodecanoyl-ACP + acyl carrier protein + CO2 | cytosol | 2.3.1.41 | SAG0077_RS116045 and (SAG0077_RS113375 or SAG0077_RS116020) | -
3OAR10M12: 10-methyl-3-oxo-dodecanoyl-ACPNADP+ oxidoreductase | 10-methyl-3-oxo-dodecanoyl-ACP + H+ + NADPH <=> 10-methyl-3-hydroxy-dodecanoyl-ACP + NADP+ | cytosol | 1.1.1.100 | SAG0077_RS113410 or SAG0077_RS116025 | -
3HAD10M12: 10-methyl-3-hydroxy-dodecanoyl-ACP hydro-lyase | 10-methyl-3-hydroxy-dodecanoyl-ACP => 10-methyl-trans-dodec-2-enoyl-ACP + H2O | cytosol | 4.2.1.59 | - | -
EAR10M12x: 10-methyl-trans-dodec-2-enoyl-ACPNAD+ oxidoreductase (A-specific) | 10-methyl-trans-dodec-2-enoyl-ACP + H+ + NADH => 10-methyl-dodecanoyl-ACP + NAD+ | cytosol | 1.3.1.9 | - | -
3OAS10M12: 10-methyl-dodecanoyl-ACPmalonyl-[acyl-carrier-protein] C-acyltransferase (decarboxylating) | 10-methyl-dodecanoyl-ACP + H+ + Malonyl-[acyl-carrier protein] => 12-methyl-3-oxo-tetra-decanoyl-ACP + acyl carrier protein + CO2 | cytosol | 2.3.1.41 | (SAG0077_RS116020 or SAG0077_RS113375) and SAG0077_RS116045 | -
3OAR12M14: 12-methyl-3-oxo-tetra-decanoyl-ACPNADP+ oxidoreductase | 12-methyl-3-oxo-tetra-decanoyl-ACP + H+ + NADPH <=> 12-methyl-3-hydroxy-tetra-decanoyl-ACP + NADP+ | cytosol | 1.1.1.100 | SAG0077_RS113410 or SAG0077_RS116025 | -
3HAD12M14: 12-methyl-3-hydroxy-tetra-decanoyl-ACP hydro-lyase | 12-methyl-3-hydroxy-tetra-decanoyl-ACP => 12-methyl-trans-tetra-dec-2-enoyl-ACP + H2O | cytosol | 4.2.1.59 | - | -
EAR12M14x: 12-methyl-trans-tetra-dec-2-enoyl-ACPNAD+ oxidoreductase (A-specific) | 12-methyl-trans-tetra-dec-2-enoyl-ACP + H+ + NADH => 12-methyl-tetra-decanoyl-ACP + NAD+ | cytosol | 1.3.1.9 | - | -
3OAS12M14: 12-methyl-tetra-decanoyl-ACPmalonyl-[acyl-carrier-protein] C-acyltransferase (decarboxylating) | 12-methyl-tetra-decanoyl-ACP + H+ + Malonyl-[acyl-carrier protein] => 14-methyl-3-oxo-hexa-decanoyl-ACP + acyl carrier protein + CO2 | cytosol | 2.3.1.41 | (SAG0077_RS113375 or SAG0077_RS116020) and SAG0077_RS116045 | -
3OAR14M16: 14-methyl-3-oxo-hexa-decanoyl-ACPNADP+ oxidoreductase | 14-methyl-3-oxo-hexa-decanoyl-ACP + H+ + NADPH <=> 14-methyl-3-hydroxy-hexa-decanoyl-ACP + NADP+ | cytosol | 1.1.1.100 | SAG0077_RS113410 or SAG0077_RS116025 | -
3HAD14M16: 14-methyl-3-hydroxy-hexa-decanoyl-ACP hydro-lyase | 14-methyl-3-hydroxy-hexa-decanoyl-ACP => 14-methyl-trans-hexa-dec-2-enoyl-ACP + H2O | cytosol | 4.2.1.59 | - | -
EAR14M16: 14mtpalm2eACP[c][e]:nad[c]P+ oxidoreductase (A-specific) | 14-methyl-trans-hexa-dec-2-enoyl-ACP + H+ + NADPH => 14-methyl-hexa-decanoyl-ACP + NADP+ | cytosol | 1.3.1.10 | - | -
3OAS4M5: 4-methyl-pentanoyl-ACPmalonyl-[acyl-carrier-protein] C-acyltransferase (decarboxylating) | 4-methyl-pentanoyl-ACP + H+ + Malonyl-[acyl-carrier protein] => 6-methyl-3-oxo-heptanoyl-ACP + acyl carrier protein + CO2 | cytosol | 2.3.1.41 | SAG0077_RS116045 and (SAG0077_RS113375 or SAG0077_RS116020) | -
3OAR6M7: 6-methyl-3-oxo-heptanoyl-ACPNADP+ oxidoreductase | 6-methyl-3-oxo-heptanoyl-ACP + H+ + NADPH <=> 6-methyl-3-hydroxy-heptanoyl-ACP + NADP+ | cytosol | 1.1.1.100 | SAG0077_RS116025 or SAG0077_RS113410 | -
3OAS6M7: 6-methyl-heptanoyl-ACPmalonyl-[acyl-carrier-protein] C-acyltransferase (decarboxylating) | 6-methyl-heptanoyl-ACP + H+ + Malonyl-[acyl-carrier protein] => 8-methyl-3-oxo-nonanoyl-ACP + acyl carrier protein + CO2 | cytosol | 2.3.1.41 | SAG0077_RS116045 and (SAG0077_RS113375 or SAG0077_RS116020) | -
3OAR8M9: 8-methyl-3-oxo-nonanoyl-ACPNADP+ oxidoreductase | 8-methyl-3-oxo-nonanoyl-ACP + H+ + NADPH <=> 8-methyl-3-hydroxy-nonanoyl-ACP + NADP+ | cytosol | 1.1.1.100 | SAG0077_RS113410 or SAG0077_RS116025 | -
3OAS8M9: 8-methyl-nonanoyl-ACPmalonyl-[acyl-carrier-protein] C-acyltransferase (decarboxylating) | 8-methyl-nonanoyl-ACP + H+ + Malonyl-[acyl-carrier protein] => 10-methyl-3-oxo-undecanoyl-ACP + acyl carrier protein + CO2 | cytosol | 2.3.1.41 | (SAG0077_RS116020 or SAG0077_RS113375) and SAG0077_RS116045 | -
3OAR10M11: 10-methyl-3-oxo-undecanoyl-ACPNADP+ oxidoreductase | 10-methyl-3-oxo-undecanoyl-ACP + H+ + NADPH <=> 10-methyl-3-hydroxy-undecanoyl-ACP + NADP+ | cytosol | 1.1.1.100 | SAG0077_RS113410 or SAG0077_RS116025 | -
ECOAH12: 3-hydroxyacyl-CoA dehydratase (3-hydroxyisobutyryl-CoA) | 2-Methylprop-2-enoyl-CoA + H2O => (S)-3-Hydroxyisobutyryl-CoA | cytosol | 4.2.1.17 | WP_000667365.1 | -
ECOAH9: 2-Methylprop-2-enoyl-CoA (2-Methylbut-2-enoyl-CoA) | 2-methylcrotonoyl-CoA(4-) + H2O <=> (2S,3S)-3-hydroxy-2-methylbutanoyl-CoA(4-) | cytosol | 4.2.1.17 | WP_000667365.1 | -
HACD9: 3-hydroxyacyl-CoA dehydrogenase (2-Methylacetoacetyl-CoA) | (2S,3S)-3-hydroxy-2-methylbutanoyl-CoA(4-) + NAD+ <=> 2-methylacetoacetyl-CoA(4-) + H+ + NADH | cytosol | 1.1.1.35 | (unknown gene and SAG0077_RS117290) or SAG0077_RS117290 | -
FACOAL140i: Fatty-Acid- Coenzyme A Ligase (Tetradecanoate) | ATP + CoA + tetradecanoate (n-C14:0) => AMP + Diphosphate + Tetradecanoyl-CoA (n-C14:0CoA) | cytosol | 6.2.1.3 | SAG0077_RS120225 or WP_000894040.1 | -
FACOAL160i: C160 Fatty Acid Activation | ATP + CoA + Hexadecanoate (n-C16:0) => AMP + Palmitoyl-CoA (n-C16:0CoA) + Diphosphate | cytosol | 6.2.1.3 | SAG0077_RS120225 or WP_000894040.1 | -
FACOAL161: Fatty-Acid- Coenzyme A Ligase (Hexadecenoate) | ATP + CoA + Hexadecenoate (n-C16:1) <=> AMP + Hexadecenoyl-CoA (n-C16:1CoA) + Diphosphate | cytosol | - | SAG0077_RS120225 or WP_000894040.1 | -
FACOAL180i: C180 Fatty Acid Activation | ATP + CoA + octadecanoate (n-C18:0) => AMP + Diphosphate + Stearoyl-CoA (n-C18:0CoA) | cytosol | 6.2.1.3 | WP_000894040.1 or SAG0077_RS120225 | -
FACOAL181i: C181 Fatty Acid Activation | ATP + CoA + octadecenoate (n-C18:1) => AMP + Octadecenoyl-CoA (n-C18:1CoA) + Diphosphate | cytosol | 6.2.1.3 | WP_000894040.1 or SAG0077_RS120225 | -
FACOALAI15: fatty-acid--CoA ligase (ANTEISO15) | ATP + CoA + Fatty acid (Anteiso-C15:0) <=> fa4coa,Anteiso-C15:0 CoA Anteisopentadecanoyl-CoA + AMP + Diphosphate | cytosol | 6.2.1.3 | SAG0077_RS120225 or WP_000894040.1 | -
FACOALAI17: fatty-acid--CoA ligase (ANTEISO17) | ATP + CoA + Fatty acid (Anteiso-C17:0) <=> fa12coa,Anteiso-C17:0 CoA Anteisoheptadecanoyl-CoA + AMP + Diphosphate | cytosol | 6.2.1.3 | WP_000894040.1 or SAG0077_RS120225 | -
FACOALI14: fatty-acid--CoA ligase (ISO14) | ATP + CoA + Fatty acid (Iso-C14:0) <=> AMP + fa1coa,Iso-C14:0 CoA Isotetradecanoyl-CoA + Diphosphate | cytosol | 6.2.1.3 | SAG0077_RS120225 or WP_000894040.1 | -
FACOALI15: fatty-acid--CoA ligase (ISO15) | ATP + CoA + Fatty acid (Iso-C15:0) <=> AMP + fa3coa,Iso-C15:0 CoA Isopentadecanoyl-CoA + Diphosphate | cytosol | 6.2.1.3 | WP_000894040.1 or SAG0077_RS120225 | -
FACOALI16: fatty-acid--CoA ligase (ISO16) | ATP + CoA + Fatty acid (iso-C16:0) <=> AMP + fa6coa,Iso-C16:0 CoA Isohexadecanoyl-CoA + Diphosphate | cytosol | 6.2.1.3 | SAG0077_RS120225 or WP_000894040.1 | -
FACOALI17: fatty-acid--CoA ligase (ISO17) | ATP + CoA + Fatty acid (Iso-C17:0) <=> AMP + fa11coa, Iso-C17:0 CoA Isoheptadecanoyl-CoA + Diphosphate | cytosol | 6.2.1.3 | WP_000894040.1 or SAG0077_RS120225 | -
HACD1: 3-hydroxyacyl-CoA dehydrogenase (acetoacetyl-CoA) | Acetoacetyl-CoA + H+ + NADH <=> (S)-3-hydroxybutanoyl-CoA(4-) + NAD+ | cytosol | 1.1.1.35 | (unknown gene and SAG0077_RS117290) or SAG0077_RS117290 | -
ECOAH1: 3-hydroxyacyl-CoA dehydratase (3-hydroxybutanoyl-CoA) | (S)-3-hydroxybutanoyl-CoA(4-) <=> crotonoyl-CoA(4-) + H2O | cytosol | 4.2.1.17 | WP_000667365.1 | -
HACD2: 3-hydroxyacyl-CoA dehydrogenase (3-oxohexanoyl-CoA) | 3-Oxohexanoyl-CoA + H+ + NADH <=> (S)-3-Hydroxyhexanoyl-CoA + NAD+ | cytosol | 1.1.1.35 | (SAG0077_RS117290 and unknown gene) or SAG0077_RS117290 | -
HACD3: 3-hydroxyacyl-CoA dehydrogenase (3-oxooctanoyl-CoA) | 3-Oxooctanoyl-CoA + H+ + NADH <=> (S)-3-Hydroxyoctanoyl-CoA + NAD+ | cytosol | 1.1.1.35 | (SAG0077_RS117290 and unknown gene) or SAG0077_RS117290 | -
ECOAH3: 3-hydroxyacyl-CoA dehydratase (3-hydroxyoctanoyl-CoA) | (S)-3-Hydroxyoctanoyl-CoA <=> H2O + trans-Oct-2-enoyl-CoA | cytosol | 4.2.1.17 | WP_000667365.1 | -
HACD4: 3-hydroxyacyl-CoA dehydrogenase (3-oxodecanoyl-CoA) | 3-Oxodecanoyl-CoA + H+ + NADH <=> (S)-3-Hydroxydecanoyl-CoA + NAD+ | cytosol | 1.1.1.35 | (SAG0077_RS117290 and unknown gene) or SAG0077_RS117290 | -
ECOAH4: 3-hydroxyacyl-CoA dehydratase (3-hydroxydecanoyl-CoA) | (S)-3-Hydroxydecanoyl-CoA <=> trans-Dec-2-enoyl-CoA + H2O | cytosol | 4.2.1.17 | WP_000667365.1 | -
HACD5: 3-hydroxyacyl-CoA dehydrogenase (3-oxododecanoyl-CoA) | 3-Oxododecanoyl-CoA + H+ + NADH <=> (S)-3-Hydroxydodecanoyl-CoA + NAD+ | cytosol | 1.1.1.35 | (SAG0077_RS117290 and unknown gene) or SAG0077_RS117290 | -
ECOAH5: 3-hydroxyacyl-CoA dehydratase (3-hydroxydodecanoyl-CoA) | (S)-3-Hydroxydodecanoyl-CoA <=> trans-Dodec-2-enoyl-CoA + H2O | cytosol | 4.2.1.17 | WP_000667365.1 | -
HACD6: 3-hydroxyacyl-CoA dehydrogenase (3-oxotetradecanoyl-CoA) | 3-Oxotetradecanoyl-CoA + H+ + NADH <=> (S)-3-Hydroxytetradecanoyl-CoA + NAD+ | cytosol | 1.1.1.35 | (unknown gene and SAG0077_RS117290) or SAG0077_RS117290 | -
ECOAH6: 3-hydroxyacyl-CoA dehydratase (3-hydroxytetradecanoyl-CoA) | (S)-3-Hydroxytetradecanoyl-CoA <=> H2O + trans-Tetradec-2-enoyl-CoA | cytosol | 4.2.1.17 | WP_000667365.1 | -
HACD7: 3-hydroxyacyl-CoA dehydrogenase (3-oxohexadecanoyl-CoA) | 3-oxopalmitoyl-CoA(4-) + H+ + NADH <=> (S)-3-Hydroxyhexadecanoyl-CoA + NAD+ | cytosol | 1.1.1.35 | (unknown gene and SAG0077_RS117290) or SAG0077_RS117290 | -
ECOAH7: 3-hydroxyacyl-CoA dehydratase (3-hydroxyhexadecanoyl-CoA) | (S)-3-Hydroxyhexadecanoyl-CoA <=> H2O + trans-Hexadec-2-enoyl-CoA | cytosol | 4.2.1.17 | WP_000667365.1 | -
HADPCOADH3: 3-hydroxyadipyl-CoA dehydrogenase (NADH) | (3S)-3-Hydroxyadipyl-CoA + NAD+ => H+ + NADH + 3-Oxoadipyl-CoA | cytosol | 1.1.1.35 | (SAG0077_RS117290 and unknown gene) or SAG0077_RS117290 | -
KAS14: beta-ketoacyl-ACP synthase | Acetyl-ACP + H+ + Malonyl-[acyl-carrier protein] => acyl carrier protein + Acetoacetyl-ACP + CO2 | cytosol | 2.3.1.41 | (SAG0077_RS113375 or SAG0077_RS116020) and SAG0077_RS116045 | -
3OAR40: 3-oxoacyl-[acyl-carrier-protein] reductase (n-C4:0) | Acetoacetyl-ACP + H+ + NADPH <=> (3R)-3-Hydroxyacyl-[acyl-carrier protein] + NADP+ | cytosol | 1.1.1.100 | SAG0077_RS116025 or SAG0077_RS113410 | -
3HAD40: 3-hydroxyacyl-[acyl-carrier-protein] dehydratase (n-C4:0) | (3R)-3-Hydroxyacyl-[acyl-carrier protein] => But-2-enoyl-[acyl-carrier protein] + H2O | cytosol | 4.2.1.59 | - | -
EAR40x: enoyl-[acyl-carrier-protein] reductase (NADH) (n-C4:0) | But-2-enoyl-[acyl-carrier protein] + H+ + NADH => Butyryl-ACP (n-C4:0ACP) + NAD+ | cytosol | 1.3.1.9 | - | -
3OAS60: 3-oxoacyl-[acyl-carrier-protein] synthase (n-C6:0) | Butyryl-ACP (n-C4:0ACP) + H+ + Malonyl-[acyl-carrier protein] => 3-Oxohexanoyl-[acyl-carrier protein] + acyl carrier protein + CO2 | cytosol | 2.3.1.41 | SAG0077_RS116045 and (SAG0077_RS113375 or SAG0077_RS116020) | -
3OAR60: 3-oxoacyl-[acyl-carrier-protein] reductase (n-C6:0) | 3-Oxohexanoyl-[acyl-carrier protein] + H+ + NADPH <=> (R)-3-Hydroxyhexanoyl-[acyl-carrier protein] + NADP+ | cytosol | 1.1.1.100 | SAG0077_RS116025 or SAG0077_RS113410 | -
3HAD60: 3-hydroxyacyl-[acyl-carrier-protein] dehydratase (n-C6:0) | (R)-3-Hydroxyhexanoyl-[acyl-carrier protein] => H2O + trans-Hex-2-enoyl-[acyl-carrier protein] | cytosol | 4.2.1.59 | - | -
EAR60x: enoyl-[acyl-carrier-protein] reductase (NADH) (n-C6:0) | H+ + NADH + trans-Hex-2-enoyl-[acyl-carrier protein] => Hexanoyl-ACP (n-C6:0ACP) + NAD+ | cytosol | 1.3.1.9 | - | -
3OAS80: 3-oxoacyl-[acyl-carrier-protein] synthase (n-C8:0) | H+ + Hexanoyl-ACP (n-C6:0ACP) + Malonyl-[acyl-carrier protein] => 3-Oxooctanoyl-[acyl-carrier protein] + acyl carrier protein + CO2 | cytosol | 2.3.1.41 | SAG0077_RS116045 and (SAG0077_RS113375 or SAG0077_RS116020) | -
3OAR80: 3-oxoacyl-[acyl-carrier-protein] reductase (n-C8:0) | 3-Oxooctanoyl-[acyl-carrier protein] + H+ + NADPH <=> (R)-3-Hydroxyoctanoyl-[acyl-carrier protein] + NADP+ | cytosol | 1.1.1.100 | SAG0077_RS116025 or SAG0077_RS113410 | -
3HAD80: 3-hydroxyacyl-[acyl-carrier-protein] dehydratase (n-C8:0) | (R)-3-Hydroxyoctanoyl-[acyl-carrier protein] => H2O + trans-Oct-2-enoyl-[acyl-carrier protein] | cytosol | 4.2.1.59 | - | -
EAR80x: enoyl-[acyl-carrier-protein] reductase (NADH) (n-C8:0) | H+ + NADH + trans-Oct-2-enoyl-[acyl-carrier protein] => NAD+ + Octanoyl-ACP (n-C8:0ACP) | cytosol | 1.3.1.9 | - | -
3OAS100: 3-oxoacyl-[acyl-carrier-protein] synthase (n-C10:0) | H+ + Malonyl-[acyl-carrier protein] + Octanoyl-ACP (n-C8:0ACP) => 3-Oxodecanoyl-[acyl-carrier protein] + acyl carrier protein + CO2 | cytosol | 2.3.1.41 | SAG0077_RS116045 and (SAG0077_RS113375 or SAG0077_RS116020) | -
3OAR100: 3-oxoacyl-[acyl-carrier-protein] reductase (n-C10:0) | 3-Oxodecanoyl-[acyl-carrier protein] + H+ + NADPH <=> (R)-3-Hydroxydecanoyl-[acyl-carrier protein] + NADP+ | cytosol | 1.1.1.100 | SAG0077_RS116025 or SAG0077_RS113410 | -
3HAD100: 3-hydroxyacyl-[acyl-carrier-protein] dehydratase (n-C10:0) | (R)-3-Hydroxydecanoyl-[acyl-carrier protein] => H2O + trans-Dec-2-enoyl-[acyl-carrier protein] | cytosol | 4.2.1.59 | - | -
EAR100x: enoyl-[acyl-carrier-protein] reductase (NADH) (n-C10:0) | H+ + NADH + trans-Dec-2-enoyl-[acyl-carrier protein] => Decanoyl-ACP (n-C10:0ACP) + NAD+ | cytosol | 1.3.1.9 | - | -
3OAS120: 3-oxoacyl-[acyl-carrier-protein] synthase (n-C12:0) | Decanoyl-ACP (n-C10:0ACP) + H+ + Malonyl-[acyl-carrier protein] => 3-Oxododecanoyl-[acyl-carrier protein] + acyl carrier protein + CO2 | cytosol | 2.3.1.41 | (SAG0077_RS113375 or SAG0077_RS116020) and SAG0077_RS116045 | -
3OAR120: 3-oxoacyl-[acyl-carrier-protein] reductase (n-C12:0) | 3-Oxododecanoyl-[acyl-carrier protein] + H+ + NADPH <=> (R)-3-Hydroxydodecanoyl-[acyl-carrier protein] + NADP+ | cytosol | 1.1.1.100 | SAG0077_RS116025 or SAG0077_RS113410 | -
3HAD120: 3-hydroxyacyl-[acyl-carrier-protein] dehydratase (n-C12:0) | (R)-3-Hydroxydodecanoyl-[acyl-carrier protein] => H2O + trans-Dodec-2-enoyl-[acyl-carrier protein] | cytosol | 4.2.1.59 | - | -
EAR120x: enoyl-[acyl-carrier-protein] reductase (NADH) (n-C12:0) | H+ + NADH + trans-Dodec-2-enoyl-[acyl-carrier protein] => Dodecanoyl-ACP (n-C12:0ACP) + NAD+ | cytosol | 1.3.1.9 | - | -
3OAS140: 3-oxoacyl-[acyl-carrier-protein] synthase (n-C14:0) | Dodecanoyl-ACP (n-C12:0ACP) + H+ + Malonyl-[acyl-carrier protein] => 3-Oxotetradecanoyl-[acyl-carrier protein] + acyl carrier protein + CO2 | cytosol | 2.3.1.41 | (SAG0077_RS113375 or SAG0077_RS116020) and SAG0077_RS116045 | -
3OAR140: 3-oxoacyl-[acyl-carrier-protein] reductase (n-C14:0) | 3-Oxotetradecanoyl-[acyl-carrier protein] + H+ + NADPH <=> (R)-3-Hydroxytetradecanoyl-[acyl-carrier protein] + NADP+ | cytosol | 1.1.1.100 | SAG0077_RS113410 or SAG0077_RS116025 | -
3HAD140: 3-hydroxyacyl-[acyl-carrier-protein] dehydratase (n-C14:0) | (R)-3-Hydroxytetradecanoyl-[acyl-carrier protein] => H2O + trans-Tetradec-2-enoyl-[acyl-carrier protein] | cytosol | 4.2.1.59 | - | -
EAR140x: enoyl-[acyl-carrier-protein] reductase (NADH) (n-C14:0) | H+ + NADH + trans-Tetradec-2-enoyl-[acyl-carrier protein] => Myristoyl-ACP (n-C14:0ACP) + NAD+ | cytosol | 1.3.1.9 | - | -
3OAS160: 3-oxoacyl-[acyl-carrier-protein] synthase (n-C16:0) | H+ + Malonyl-[acyl-carrier protein] + Myristoyl-ACP (n-C14:0ACP) => 3-Oxohexadecanoyl-[acyl-carrier protein] + acyl carrier protein + CO2 | cytosol | 2.3.1.41 | SAG0077_RS116045 and (SAG0077_RS113375 or SAG0077_RS116020) | -
3OAR160: 3-oxoacyl-[acyl-carrier-protein] reductase (n-C16:0) | 3-Oxohexadecanoyl-[acyl-carrier protein] + H+ + NADPH <=> R-3-hydroxypalmitoyl-[acyl-carrier protein] + NADP+ | cytosol | 1.1.1.100 | SAG0077_RS113410 or SAG0077_RS116025 | -
3HAD160: 3-hydroxyacyl-[acyl-carrier-protein] dehydratase (n-C16:0) | R-3-hydroxypalmitoyl-[acyl-carrier protein] => H2O + trans-Hexadec-2-enoyl-[acyl-carrier protein] | cytosol | 4.2.1.59 | - | -
EAR160x: enoyl-[acyl-carrier-protein] reductase (NADH) (n-C16:0) | H+ + NADH + trans-Hexadec-2-enoyl-[acyl-carrier protein] => NAD+ + Palmitoyl-ACP (n-C16:0ACP) | cytosol | 1.3.1.9 | - | -
3OAS180: 3-oxoacyl-[acyl-carrier-protein] synthase (n-C18:0) | H+ + Malonyl-[acyl-carrier protein] + Palmitoyl-ACP (n-C16:0ACP) => 3-Oxooctadecanoyl-[acyl-carrier protein] + acyl carrier protein + CO2 | cytosol | 2.3.1.41 | SAG0077_RS116045 and (SAG0077_RS113375 or SAG0077_RS116020) | -
3OAR180: 3-oxoacyl-[acyl-carrier-protein] reductase (n-C18:0) | 3-Oxooctadecanoyl-[acyl-carrier protein] + H+ + NADPH <=> (R)-3-Hydroxyoctadecanoyl-[acyl-carrier protein] + NADP+ | cytosol | 1.1.1.100 | SAG0077_RS113410 or SAG0077_RS116025 | -
3HAD180: 3-hydroxyacyl-[acyl-carrier-protein] dehydratase (n-C18:0) | (R)-3-Hydroxyoctadecanoyl-[acyl-carrier protein] => H2O + trans-octadec-2-enoyl-[acyl-carrier protein] | cytosol | 4.2.1.59 | - | -
EAR180x: enoyl-[acyl-carrier-protein] reductase (NADH) (n-C18:0) | H+ + NADH + trans-octadec-2-enoyl-[acyl-carrier protein] => NAD+ + Octadecanoyl-ACP (n-C18:0ACP) | cytosol | 1.3.1.9 | - | -